119857.297 (emmamglass/PATHGENN): Porphyrin and chlorophyll metabolism
Organism: Francisella tularensis subsp. holarctica
20 reactions and 23 genes.
The model file names no subsystems; reactions are grouped by the subsystem or pathway that their identifiers have in BiGG, VMH, KEGG or MetaCyc, so a group may be only a fragment of its pathway.
The model names genes by KEGG entries, such as opr:Ocepr_1968. These are probably homologs, not this organism's own genes.

1. Ferroxidase, Iron Ii:Oxygen Oxidoreductase (rxn31826_c), EC 1.16.3.1
   4 Fe2+ + O2 + 4 H+ <=> 4 fe3 + 2 H2O  (cytosol)
   Genes: opr:Ocepr_1968 or ftl:FTL_0617

2. 3-vinylbacteriochlorophyllide-a:ferredoxin oxidoreductase (rxn15923_c)
   Chlorophyllide + 2 H+ + Reducedferredoxin <=> 2-deacetyl-2-vinyl bacteriochlorophyllide a + Oxidizedferredoxin  (cytosol)
   Genes: rdp:RD2015_1037

3. 3-hydroxyethylbacteriochlorophyllide-a:ferredoxin oxidoreductase (rxn15930_c)
   2-devinyl-2-hydroxyethylchlorophyllide a + 2 H+ + Reducedferredoxin <=> 3-Hydroxyethylbacteriochlorophyllide a + Oxidizedferredoxin  (cytosol)
   Genes: rdp:RD2015_1037

4. Precorrin 5 <=> Precorrin 6X (rxn03534_c), EC 2.1.1.152
   Precorrin 5 + H2O + S-Adenosyl-L-methionine <=> Acetate + Precorrin 6A + S-Adenosyl-homocysteine + 2 H+  (cytosol)
   Genes: mbry:B1812_16085

5. S-Adenosyl-L-Methionine:Cobalt-Precorrin-5B (C1)-Methyltransferase (rxn07587_c), EC 2.1.1.195
   Cobalt-precorrin 5B + S-Adenosyl-L-methionine <=> Cobalt-precorrin 6 + S-Adenosyl-homocysteine + H+  (cytosol)
   Genes: pth:PTH_0951 or fpr:FP2_02770

6. S-Adenosyl-L-methionine:precorrin-3B C17-methyltransferase (rxn03513_c), EC 2.1.1.131
   Precorrin 3B + S-Adenosyl-L-methionine <=> Precorrin 4 + S-Adenosyl-homocysteine + 2 H+  (cytosol)
   Genes: fva:FV113G1_14560

7. precorrin-3B C17-methyltransferase (rxn04047_c), EC 2.1.1.131
   Cobalt-precorrin 3 + S-Adenosyl-L-methionine <=> Cobalt-precorrin 4 + S-Adenosyl-homocysteine + H+  (cytosol)
   Genes: fva:FV113G1_14560

8. (S)-4-Amino-5-oxopentanoate 4,5-aminomutase (rxn38136_c), EC 5.4.3.8
   L-Glutamate1-semialdehyde <=> 5-Aminolevulinate  (cytosol)
   Genes: fth:FTH_1255 or nah:F5544_08375

9. 5-Aminolevulinate hydro-lyase(adding 5-aminolevulinate and (rxn28081_c), EC 4.2.1.24
   2 5-Aminolevulinate => Porphobilinogen + 2 H2O + H+  (cytosol)
   Genes: ftu:FTT_0462

10. (4-[2-carboxyethyl]-3-[carboxymethyl]pyrrol-2-yl)methyltransferase (hydrolysing) (rxn30743_c), EC 2.5.1.61, 4.3.1.8
   H2O + 4 Porphobilinogen => 4 NH3 + Hydroxymethylbilane  (cytosol)
   Genes: fth:FTH_0132

11. Hydroxymethylbilane hydro-lyase(cyclizing) (rxn31104_c), EC 4.2.1.75
   Hydroxymethylbilane <=> UroporphyrinogenIII + H2O  (cytosol)
   Genes: ftl:FTL_0654

12. Uroporphyrinogen Iii Decarboxylase (rxn27432_c), EC 4.1.1.37
   4 H+ + UroporphyrinogenIII => 4 CO2 + CoproporphyrinogenIII  (cytosol)
   Genes: ftl:FTL_1812

13. Coproporphyrinogen-Iii:S-Adenosyl-L-Methionine Oxidoreductase(Decarboxylating) (rxn32318_c), EC 1.3.98.3, 1.3.99.22
   CoproporphyrinogenIII + 2 S-Adenosyl-L-methionine <=> 2 CO2 + 2 L-Methionine + ProtoporphyrinogenIX + 2 5'-Deoxyadenosine  (cytosol)
   Genes: cazo:G3A45_02800

14. Protoporphyrinogen Oxidase (Ppox) (rxn31241_c), EC 1.3.3.4
   2 ProtoporphyrinogenIX + 3 O2 <=> 6 H2O + 2 Protoporphyrin  (cytosol)
   Genes: dwd:DSCW_26300 or cts:Ctha_2411 or pph:Ppha_2540

15. Magnesium-protoporphyrin IX chelatase (rxn38539_c), EC 6.6.1.1
   Mg + Protoporphyrin + H2O + ATP <=> Mg-protoporphyrin IX + ADP + Phosphate + 3 H+  (cytosol)
   Genes: mka:MK0192 or gpb:HDN1F_26370

16. FCLT (rxn30378_c), EC 4.99.1.1
   Protoporphyrin + Fe2+ <=> Heme + 2 H+  (cytosol)
   Genes: ftl:FTL_0821

17. Heme O Biosynthesis (rxn38143_c), EC 2.5.1.-
   Heme + H2O + Farnesyldiphosphate <=> hemeO + PPi + H+  (cytosol)
   Genes: ftw:FTW_1801

18. Coproporphyrinogen Iii Oxidase (rxn25989_c), EC 1.3.3.3
   O2 + 2 H+ + CoproporphyrinogenIII => 2 H2O + 2 CO2 + ProtoporphyrinogenIX  (cytosol)
   Genes: fth:FTH_0997

19. RXN-10642 (rxn35415_c), EC 4.1.1.37
   UroporphyrinogenI + 4 H+ => CoproporphyrinogenI + 4 CO2  (cytosol)
   Genes: ftl:FTL_1812

20. Anaerobic Cobalt Chelatase (rxn37661_c), EC 4.99.1.3
   Co2+ + Sirohydrochlorin <=> Cobalt-precorrin 2 + 2 H+  (cytosol)
   Genes: kal:KALB_1452